A KEGG organism pathway
Organism: Corynebacterium callunae (Prokaryotes > Bacteria > Actinomycetota > Corynebacterium) (part 4 of 6)
Derived from the reference map by orthology, which does not show that the pathway is active here.

## Reaction sequence 53
2. Iminoaspartate <=> Quinolinate. Quinolinate + 2 H2O + Orthophosphate <=> Iminoaspartate + Glycerone phosphate (R04292, EC 2.5.1.72). Catalysed by quinolinate synthase: H924_05015.
3. Quinolinate <=> Nicotinate D-ribonucleotide. Nicotinate D-ribonucleotide + Diphosphate + CO2 <=> Quinolinate + 5-Phospho-alpha-D-ribose 1-diphosphate (R03348, EC 2.4.2.19). Catalysed by nicotinate-nucleotide pyrophosphorylase (carboxylating): H924_05010.
4. Nicotinate D-ribonucleotide <=> Deamino-NAD+. ATP + Nicotinate D-ribonucleotide <=> Diphosphate + Deamino-NAD+ (R03005, EC 2.7.7.18). Catalysed by nicotinate-nucleotide adenylyltransferase: nadD (H924_09895).
5. Deamino-NAD+ <=> NAD+. ATP + Deamino-NAD+ + Ammonia <=> AMP + Diphosphate + NAD+ (R00189, EC 6.3.1.5). Catalysed by NAD+ synthase: nadE (H924_10645).

## Reaction sequence 54
1. Acetyl-CoA <=> Malonyl-CoA. ATP + Acetyl-CoA + HCO3- <=> ADP + Orthophosphate + Malonyl-CoA (R00742, EC 6.4.1.2). Catalysed by acetyl-CoA/propionyl-CoA/long-chain acyl-CoA carboxylase, biotin carboxylase, biotin carboxyl carrier protein: H924_03215.
2. Malonyl-CoA <=> Malonyl-[acyl-carrier protein]. Malonyl-CoA + Acyl-carrier protein <=> CoA + Malonyl-[acyl-carrier protein] (R01626, EC 2.3.1.-). Catalysed by fatty acid synthase, bacteria type: H924_04030, H924_10500.
3. From the substrate of step 1: Acetyl-CoA <=> Acetyl-[acyl-carrier protein]. Acetyl-CoA + Acyl-carrier protein <=> CoA + Acetyl-[acyl-carrier protein] (R01624, EC 2.3.1.-). Catalysed by fatty acid synthase, bacteria type: H924_04030, H924_10500.
4. Acetyl-[acyl-carrier protein] + Malonyl-[acyl-carrier protein] <=> Acetoacetyl-[acp]. Reaction R04355 (H924_04030, H924_10500), as in step 1 of reaction sequence 1.

## Reaction sequence 55 (genes listed for only part of it)
1. AMP <=> IMP. Reaction R00181. No gene is listed for this step.
2. IMP <=> Inosine. IMP + H2O <=> Inosine + Orthophosphate (R01126, EC 3.1.3.5). Catalysed by 5'-nucleotidase: H924_01400; 5'-nucleotidase: H924_09490.
3. From the substrate of step 1: AMP <=> Adenosine. AMP + H2O <=> Adenosine + Orthophosphate (R00183, EC 3.1.3.5). Catalysed by 5'-nucleotidase: H924_01400; 5'-nucleotidase: H924_09490.
4. Adenosine <=> Inosine. Adenosine + H2O <=> Inosine + Ammonia (R01560, EC 3.5.4.4). Catalysed by purine-nucleoside/S-methyl-5'-thioadenosine phosphorylase / adenosine deaminase: H924_09060.
5. Inosine <=> Hypoxanthine. Inosine + Orthophosphate <=> Hypoxanthine + alpha-D-Ribose 1-phosphate (R01863, EC 2.4.2.1). Catalysed by purine-nucleoside/S-methyl-5'-thioadenosine phosphorylase / adenosine deaminase: H924_09060.
6. Hypoxanthine <=> Xanthine. Reaction R01768 or R01769. No gene is listed for this step.
7. Xanthine <=> Urate. Reaction R02103 or R02107. No gene is listed for this step.

## Reaction sequence 56
1. Chorismate <=> Prephenate (R01715, EC 5.4.99.5). Catalysed by chorismate mutase: H924_04100.
2. Prephenate <=> Phenylpyruvate. Prephenate <=> Phenylpyruvate + H2O + CO2 (R01373, EC 4.2.1.51). Catalysed by prephenate dehydratase: H924_12210.
3. Phenylpyruvate <=> L-Phenylalanine. L-Phenylalanine + 2-Oxoglutarate <=> Phenylpyruvate + L-Glutamate (R00694, EC 2.6.1.9). Catalysed by histidinol-phosphate aminotransferase: H924_00955, H924_08840.

## Reaction sequence 57
1. Chorismate <=> Prephenate. Reaction R01715 (H924_04100), as in step 1 of reaction sequence 56.
2. Prephenate <=> 3-(4-Hydroxyphenyl)pyruvate. Prephenate + NAD+ <=> 3-(4-Hydroxyphenyl)pyruvate + CO2 + NADH + H+ (R01728, EC 1.3.1.12). Catalysed by prephenate dehydrogenase: H924_00960.
3. 3-(4-Hydroxyphenyl)pyruvate <=> L-Tyrosine. L-Tyrosine + 2-Oxoglutarate <=> 3-(4-Hydroxyphenyl)pyruvate + L-Glutamate (R00734, EC 2.6.1.9). Catalysed by histidinol-phosphate aminotransferase: H924_00955, H924_08840.

## Reaction sequence 58 (genes listed for only part of it)
1. L-Glutamate <=> 4-Aminobutanoate. Reaction R00261. No gene is listed for this step.
2. 4-Aminobutanoate <=> Succinate semialdehyde. 4-Aminobutanoate + 2-Oxoglutarate <=> Succinate semialdehyde + L-Glutamate (R01648, EC 2.6.1.19). Catalysed by 4-aminobutyrate aminotransferase / (S)-3-amino-2-methylpropionate transaminase / 5-aminovalerate transaminase: H924_02330.
3. Succinate semialdehyde <=> Succinate. Succinate semialdehyde + NAD+ + H2O <=> Succinate + NADH + H+ (R00713, EC 1.2.1.16). Catalysed by succinate-semialdehyde dehydrogenase / glutarate-semialdehyde dehydrogenase: H924_00425, H924_02335, gabD2 (H924_11405), H924_11415. Alternatively: Succinate semialdehyde + NADP+ + H2O <=> Succinate + NADPH + H+ (R00714, EC 1.2.1.16, 1.2.1.79). Catalysed by succinate-semialdehyde dehydrogenase / glutarate-semialdehyde dehydrogenase: H924_00425, H924_02335, gabD2, H924_11415.

## Reaction sequence 59 (genes listed for only part of it)
1. Tetrahydrofolate <=> 5,10-Methylenetetrahydrofolate. 5,10-Methylenetetrahydrofolate + Glycine + H2O <=> Tetrahydrofolate + L-Serine (R00945, EC 2.1.2.1). Catalysed by glycine hydroxymethyltransferase: glyA (H924_04675).
2. 5,10-Methylenetetrahydrofolate <=> 5,10-Methenyltetrahydrofolate. 5,10-Methylenetetrahydrofolate + NADP+ <=> 5,10-Methenyltetrahydrofolate + NADPH (R01220, EC 1.5.1.5). Catalysed by methylenetetrahydrofolate dehydrogenase (NADP+) / methenyltetrahydrofolate cyclohydrolase: H924_03030.
3. 5,10-Methenyltetrahydrofolate <=> 10-Formyltetrahydrofolate. 5,10-Methenyltetrahydrofolate + H2O <=> 10-Formyltetrahydrofolate + H+ (R01655, EC 3.5.4.9). Catalysed by methylenetetrahydrofolate dehydrogenase (NADP+) / methenyltetrahydrofolate cyclohydrolase: H924_03030.
4. 10-Formyltetrahydrofolate <=> Tetrahydrofolate. Reaction R00943. No gene is listed for this step.

## Reaction sequence 60 (genes listed for only part of it)
1. Sulfate <=> Adenylyl sulfate. ATP + Sulfate <=> Diphosphate + Adenylyl sulfate (R00529, EC 2.7.7.4). Catalysed by sulfate adenylyltransferase subunit 1: H924_11815; sulfate adenylyltransferase subunit 2: H924_11820.
2. Adenylyl sulfate <=> 3'-Phosphoadenylyl sulfate. Reaction R00509. No gene is listed for this step.
3. 3'-Phosphoadenylyl sulfate <=> Sulfite. Thioredoxin + 3'-Phosphoadenylyl sulfate <=> Thioredoxin disulfide + Sulfite + Adenosine 3',5'-bisphosphate (R02021, EC 1.8.4.8). Catalysed by phosphoadenosine phosphosulfate reductase: H924_11825.
4. Sulfite <=> Hydrogen sulfide. Hydrogen sulfide + 6 Oxidized ferredoxin + 3 H2O <=> Sulfite + 6 Reduced ferredoxin + 6 H+ (R00859, EC 1.8.7.1). Catalysed by sulfite reductase (ferredoxin): H924_11835.

## Reaction sequence 61 (genes listed for only part of it)
1. Pyruvate <=> (R)-2-Methylmalate. Reaction R07399. No gene is listed for this step.
2. (R)-2-Methylmalate <=> 2-Methylmaleate. (R)-2-Methylmalate <=> 2-Methylmaleate + H2O (R03896, EC 4.2.1.35). Catalysed by 3-isopropylmalate/(R)-2-methylmalate dehydratase large subunit: H924_06090; 3-isopropylmalate/(R)-2-methylmalate dehydratase small subunit: leuD.
3. 2-Methylmaleate <=> D-erythro-3-Methylmalate. 2-Methylmaleate + H2O <=> D-erythro-3-Methylmalate (R03898, EC 4.2.1.35). Catalysed by 3-isopropylmalate/(R)-2-methylmalate dehydratase large subunit: H924_06090; 3-isopropylmalate/(R)-2-methylmalate dehydratase small subunit: leuD.
4. D-erythro-3-Methylmalate <=> 2-Oxobutanoate. 2-Oxobutanoate + CO2 + NADH + H+ <=> D-erythro-3-Methylmalate + NAD+ (R00994, EC 1.1.1.85). Catalysed by 3-isopropylmalate dehydrogenase: H924_05930.

## Reaction sequence 62 (genes listed for only part of it)
1. Betaine <=> N,N-Dimethylglycine. Reaction R13016. No gene is listed for this step.
2. N,N-Dimethylglycine <=> Sarcosine. Reaction R01564 or R01565 or R13028. No gene is listed for this step.
3. Sarcosine <=> Glycine. Sarcosine + H2O + Oxygen <=> Glycine + Formaldehyde + Hydrogen peroxide (R00610, EC 1.5.3.1). Catalysed by sarcosine oxidase: H924_03150, H924_07475.
4. Glycine <=> L-Serine. Reaction R00945 (glyA), as in step 1 of reaction sequence 59.
5. L-Serine <=> Pyruvate. L-Serine <=> Pyruvate + Ammonia (R00220, EC 4.3.1.17, 4.3.1.19). Catalysed by L-serine dehydratase: H924_07795; threonine dehydratase: H924_08950.

## Reaction sequence 63 (genes listed for only part of it)
1. L-Methionine <=> S-Adenosyl-L-methionine. Orthophosphate + Diphosphate + S-Adenosyl-L-methionine <=> ATP + L-Methionine + H2O (R00177, EC 2.5.1.6). Catalysed by S-adenosylmethionine synthetase: H924_07585.
2. S-Adenosyl-L-methionine <=> S-Adenosyl-L-homocysteine. Reaction R04858. No gene is listed for this step.
3. S-Adenosyl-L-homocysteine <=> L-Homocysteine. S-Adenosyl-L-homocysteine + H2O <=> Adenosine + L-Homocysteine (R00192, EC 3.13.2.1). Catalysed by adenosylhomocysteinase: H924_03400.
4. L-Serine + L-Homocysteine <=> L-Cystathionine. Reaction R01290. No gene is listed for this step.

## Reaction sequence 64
1. Starch <=> D-Glucose 1-phosphate. Starch + Orthophosphate <=> Amylose + D-Glucose 1-phosphate (R02111, EC 2.4.1.1). Catalysed by glycogen phosphorylase: H924_06055, H924_08770; 4-alpha-glucanotransferase: H924_09670.
2. D-Glucose 1-phosphate <=> D-Glucose 6-phosphate (R08639, EC 5.4.2.2). Catalysed by phosphoglucomutase: H924_10675.

## Reaction sequence 65 (genes listed for only part of it)
1. GMP <=> Guanosine. GMP + H2O <=> Guanosine + Orthophosphate (R01227, EC 3.1.3.5). Catalysed by 5'-nucleotidase: H924_01400; 5'-nucleotidase: H924_09490.
2. Guanosine <=> Guanine. Guanosine + Orthophosphate <=> Guanine + alpha-D-Ribose 1-phosphate (R02147, EC 2.4.2.1). Catalysed by purine-nucleoside/S-methyl-5'-thioadenosine phosphorylase / adenosine deaminase: H924_09060.
3. Guanine <=> Xanthine. Reaction R01676. No gene is listed for this step.
4. Xanthine <=> Urate. Reaction R02103 or R02107. No gene is listed for this step.

## Further reactions
3-Oxohexanoyl-CoA <=> Butanoyl-CoA + Acetyl-CoA. Acetyl-CoA + Butanoyl-CoA <=> CoA + 3-Oxohexanoyl-CoA (R01177, EC 2.3.1.9). Catalysed by acetyl-CoA C-acetyltransferase: H924_10065.
Acetoacetyl-CoA <=> Acetyl-CoA. 2 Acetyl-CoA <=> CoA + Acetoacetyl-CoA (R00238, EC 2.3.1.9). Catalysed by acetyl-CoA C-acetyltransferase: H924_10065.
3-Oxopropanoate <=> 3-Hydroxypropanoate. 3-Hydroxypropanoate + NADP+ <=> 3-Oxopropanoate + NADPH + H+ (R09289, EC 1.1.1.-). Catalysed by 3-hydroxypropanoate dehydrogenase: H924_12645.
Propenoyl-CoA <=> Propanoyl-CoA. Propanoyl-CoA + NADP+ <=> Propenoyl-CoA + NADPH + H+ (R00919, EC 1.3.1.-). Catalysed by acrylyl-CoA reductase (NADPH): H924_10660.
Propanoyl-CoA <=> (S)-Methylmalonyl-CoA. ATP + Propanoyl-CoA + HCO3- <=> ADP + Orthophosphate + (S)-Methylmalonyl-CoA (R01859, EC 6.4.1.3). Catalysed by acetyl-CoA/propionyl-CoA/long-chain acyl-CoA carboxylase, biotin carboxylase, biotin carboxyl carrier protein: H924_03215; propionyl-CoA/long-chain acyl-CoA carboxylase carboxyl transferase subunit: H924_03245, H924_03250; acyl-CoA carboxylase epsilon subunit: H924_03240.
Catechol <=> 2-Hydroxymuconate semialdehyde. Catechol + Oxygen <=> 2-Hydroxymuconate semialdehyde (R00816, EC 1.13.11.2). Catalysed by catechol 2,3-dioxygenase: H924_08775.
4-Methylcatechol <=> 2-Hydroxy-5-methyl-cis,cis-muconic semialdehyde. 4-Methylcatechol + Oxygen <=> 2-Hydroxy-5-methyl-cis,cis-muconic semialdehyde (R05295, EC 1.13.11.2). Catalysed by catechol 2,3-dioxygenase: H924_08775.
Phosphoenolpyruvate <=> Oxaloacetate. Orthophosphate + Oxaloacetate <=> H2O + Phosphoenolpyruvate + CO2 (R00345, EC 4.1.1.31). Catalysed by phosphoenolpyruvate carboxylase: H924_07495.
Pyruvate <=> Oxaloacetate. ATP + Pyruvate + HCO3- <=> ADP + Orthophosphate + Oxaloacetate (R00344, EC 6.4.1.1). Catalysed by pyruvate carboxylase: H924_03195.
2-Oxoglutarate <=> L-Glutamate. L-Glutamate + NADP+ + H2O <=> 2-Oxoglutarate + Ammonia + NADPH + H+ (R00248, EC 1.4.1.13, 1.4.1.4). Catalysed by glutamate dehydrogenase (NADP+): H924_08750; glutamate synthase (NADPH) large chain: H924_00860; glutamate synthase (NADPH) small chain: gltD (H924_00865).
D-Erythrose 4-phosphate + Glycerone phosphate <=> Sedoheptulose 1,7-bisphosphate. Sedoheptulose 1,7-bisphosphate <=> Glycerone phosphate + D-Erythrose 4-phosphate (R01829, EC 4.1.2.13). Catalysed by fructose-bisphosphate aldolase, class II: H924_11675.
S-Adenosylmethioninamine <=> 5'-Methylthioadenosine. S-Adenosylmethioninamine + Putrescine <=> 5'-Methylthioadenosine + Spermidine (R01920, EC 2.5.1.16). Catalysed by spermidine synthase: H924_11330.
5'-Methylthioadenosine <=> S-Methyl-5-thio-D-ribose 1-phosphate. 5'-Methylthioadenosine + Orthophosphate <=> Adenine + S-Methyl-5-thio-D-ribose 1-phosphate (R01402, EC 2.4.2.28). Catalysed by purine-nucleoside/S-methyl-5'-thioadenosine phosphorylase / adenosine deaminase: H924_09060.
Uroporphyrinogen III <=> Precorrin 2. 2 S-Adenosyl-L-methionine + Uroporphyrinogen III <=> 2 S-Adenosyl-L-homocysteine + Precorrin 2 (R03194, EC 2.1.1.107). Catalysed by uroporphyrin-III C-methyltransferase: H924_08415; uroporphyrinogen III methyltransferase / synthase: H924_01850.
Sirohydrochlorin <=> Cobalt-sirohydrochlorin. Sirohydrochlorin + Cobalt ion <=> Cobalt-sirohydrochlorin + 2 H+ (R05807, EC 4.99.1.3). Catalysed by sirohydrochlorin cobaltochelatase: H924_11810.
Cobalt-dihydro-precorrin 6 <=> Cobalt-precorrin 7. Cobalt-dihydro-precorrin 6 + S-Adenosyl-L-methionine <=> Cobalt-precorrin 7 + S-Adenosyl-L-homocysteine + CO2 (R07774, EC 2.1.1.196). Catalysed by precorrin-6B C5,15-methyltransferase / cobalt-precorrin-6B C5,C15-methyltransferase: H924_06810.
Cobalt-precorrin 7 <=> Cobalt-precorrin 8. Cobalt-precorrin 7 + S-Adenosyl-L-methionine <=> Cobalt-precorrin 8 + S-Adenosyl-L-homocysteine (R07775, EC 2.1.1.289). Catalysed by precorrin-6B C5,15-methyltransferase / cobalt-precorrin-6B C5,C15-methyltransferase: H924_06810.
Geranylgeranyl diphosphate <=> Prephytoene diphosphate. 2 Geranylgeranyl diphosphate <=> Diphosphate + Prephytoene diphosphate (R02065, EC 2.5.1.32). Catalysed by 15-cis-phytoene synthase: H924_00325.
Prephytoene diphosphate <=> 15-cis-Phytoene. Prephytoene diphosphate <=> Diphosphate + 15-cis-Phytoene (R04218, EC 2.5.1.32). Catalysed by 15-cis-phytoene synthase: H924_00325.
Dolichyl phosphate D-mannose + [Protein]-L-serine <=> (Man)1 (Ser/Thr)1. Dolichyl phosphate D-mannose + [Protein]-L-serine <=> Dolichyl phosphate + G13027 (R07620, EC 2.4.1.109). Catalysed by dolichyl-phosphate-mannose-protein mannosyltransferase: H924_04250.
5-Aminopentanoate <=> 5-Oxopentanoate. 5-Aminopentanoate + 2-Oxoglutarate <=> 5-Oxopentanoate + L-Glutamate (R02274, EC 2.6.1.48). Catalysed by 4-aminobutyrate aminotransferase / (S)-3-amino-2-methylpropionate transaminase / 5-aminovalerate transaminase: H924_02330.
5-Oxopentanoate <=> Glutarate. 5-Oxopentanoate + NAD+ + H2O <=> Glutarate + NADH + H+ (R02401, EC 1.2.1.20). Catalysed by succinate-semialdehyde dehydrogenase / glutarate-semialdehyde dehydrogenase: H924_00425, H924_02335, gabD2, H924_11415.
Precorrin 3A <=> Precorrin 3B. Precorrin 3A + Oxygen + NADH + H+ <=> Precorrin 3B + NAD+ + H2O (R05217, EC 1.14.13.83). Catalysed by precorrin-3B synthase: H924_06805.
Precorrin 6Y <=> Precorrin 8X. 2 S-Adenosyl-L-methionine + Precorrin 6Y <=> 2 S-Adenosyl-L-homocysteine + Precorrin 8X + CO2 (R05149, EC 2.1.1.132). Catalysed by precorrin-6B C5,15-methyltransferase / cobalt-precorrin-6B C5,C15-methyltransferase: H924_06810.
D-Glycerate <=> 2-Phospho-D-glycerate. D-Glycerate + ATP <=> 2-Phospho-D-glycerate + ADP (R08572, EC 2.7.1.165). Catalysed by glycerate 2-kinase: H924_08755.
2-Phosphoglycolate <=> Glycolate. 2-Phosphoglycolate + H2O <=> Glycolate + Orthophosphate (R01334, EC 3.1.3.18). Catalysed by phosphoglycolate phosphatase: H924_09435.
Glycine <=> Ammonia. Glycine + Tetrahydrofolate + NAD+ <=> 5,10-Methylenetetrahydrofolate + Ammonia + CO2 + NADH + H+ (R01221, EC 1.4.1.27). Catalysed by dihydrolipoyl dehydrogenase: H924_01610.
2-Methoxy-6-all-trans-polyprenyl-1,4-benzoquinol <=> 5-Methoxy-2-methyl-3-(all-trans-polyprenyl)benzene-1,4-diol. S-Adenosyl-L-methionine + 2-Methoxy-6-all-trans-polyprenyl-1,4-benzoquinol <=> S-Adenosyl-L-homocysteine + 5-Methoxy-2-methyl-3-(all-trans-polyprenyl)benzene-1,4-diol (R09737, EC 2.1.1.201). Catalysed by demethylmenaquinone methyltransferase / 2-methoxy-6-polyprenyl-1,4-benzoquinol methylase: ubiE.
UDP-glucose <=> UDP-glucuronate. UDP-glucose + H2O + 2 NAD+ <=> UDP-glucuronate + 2 NADH + 2 H+ (R00286, EC 1.1.1.22). Catalysed by UDPglucose 6-dehydrogenase: H924_01575, H924_11955.
D-Xylulose <=> D-Xylulose 5-phosphate. ATP + D-Xylulose <=> ADP + D-Xylulose 5-phosphate (R01639, EC 2.7.1.17). Catalysed by xylulokinase: H924_00675.
Cob(II)yrinate a,c diamide <=> Adenosyl cobyrinate a,c diamide. 2 ATP + 2 Cob(II)yrinate a,c diamide + [Reduced NADPH---hemoprotein reductase] <=> 2 Triphosphate + 2 Adenosyl cobyrinate a,c diamide + [Oxidized NADPH---hemoprotein reductase] (R12184, EC 2.5.1.17). Catalysed by cob(I)alamin adenosyltransferase: H924_10725.
Dimethylbenzimidazole <=> N1-(5-Phospho-alpha-D-ribosyl)-5,6-dimethylbenzimidazole. Nicotinate D-ribonucleotide + Dimethylbenzimidazole <=> Nicotinate + N1-(5-Phospho-alpha-D-ribosyl)-5,6-dimethylbenzimidazole + H+ (R04148, EC 2.4.2.21). Catalysed by nicotinate-nucleotide--dimethylbenzimidazole phosphoribosyltransferase: cobT (H924_09275).
N1-(5-Phospho-alpha-D-ribosyl)-5,6-dimethylbenzimidazole <=> alpha-Ribazole. N1-(5-Phospho-alpha-D-ribosyl)-5,6-dimethylbenzimidazole + H2O <=> alpha-Ribazole + Orthophosphate (R04594, EC 3.1.3.73). Catalysed by ribonuclease H / adenosylcobalamin/alpha-ribazole phosphatase: H924_09420.
L-Leucine <=> 4-Methyl-2-oxopentanoate. L-Leucine + 2-Oxoglutarate <=> 4-Methyl-2-oxopentanoate + L-Glutamate (R01090, EC 2.6.1.42). Catalysed by branched-chain amino acid aminotransferase: H924_09285.
Pyruvate <=> L-Alanine. L-Alanine + 2-Oxoglutarate <=> Pyruvate + L-Glutamate (R00258, EC 2.6.1.2). Catalysed by alanine-synthesizing transaminase: H924_11945.
Anthraniloyl-CoA <=> 2-Methylquinolin-4-ol. Anthraniloyl-CoA + 2 Malonyl-CoA <=> 2-Methylquinolin-4-ol + 3 CO2 + 3 CoA (R12049, EC 2.3.1.-). Catalysed by acyl carrier protein: H924_09485.
Indoleglycerol phosphate <=> Indole. Indoleglycerol phosphate <=> Indole + D-Glyceraldehyde 3-phosphate (R02340, EC 4.2.1.20). Catalysed by tryptophan synthase alpha chain: trpA; tryptophan synthase beta chain: H924_12740.
5,10-Methylenetetrahydrofolate <=> 5-Methyltetrahydrofolate. 5-Methyltetrahydrofolate + NAD+ <=> 5,10-Methylenetetrahydrofolate + NADH + H+ (R07168, EC 1.5.1.54). Catalysed by methylenetetrahydrofolate reductase (NADH): H924_09145.
2-Oxo-3-hydroxy-4-phosphobutanoate <=> O-Phospho-4-hydroxy-L-threonine. O-Phospho-4-hydroxy-L-threonine + 2-Oxoglutarate <=> 2-Oxo-3-hydroxy-4-phosphobutanoate + L-Glutamate (R05085, EC 2.6.1.52). Catalysed by phosphoserine aminotransferase: H924_03990.
O-Phospho-L-serine <=> N-[(2S)-2-Amino-2-carboxyethyl]-L-glutamate. O-Phospho-L-serine + L-Glutamate <=> N-[(2S)-2-Amino-2-carboxyethyl]-L-glutamate + Orthophosphate (R11705, EC 2.5.1.140). Catalysed by N-(2-amino-2-carboxyethyl)-L-glutamate synthase: H924_00280.
Thiamin monophosphate <=> Thiamine. Thiamin monophosphate + H2O <=> Thiamine + Orthophosphate (R02135, EC 3.1.3.100). Catalysed by ribosome biogenesis GTPase / thiamine phosphate phosphatase: H924_03455.
7,8-Diaminononanoate <=> Dethiobiotin. ATP + 7,8-Diaminononanoate + CO2 <=> ADP + Orthophosphate + Dethiobiotin (R03182, EC 6.3.3.3). Catalysed by dethiobiotin synthetase: bioD (H924_10935).
Dethiobiotin <=> Biotin. Dethiobiotin + Sulfur donor + 2 S-Adenosyl-L-methionine + 2 e- + 2 H+ <=> Biotin + 2 L-Methionine + 2 5'-Deoxyadenosine (R01078, EC 2.8.1.6). Catalysed by biotin synthase: H924_00450.
L-Threonine <=> 2-Oxobutanoate. L-Threonine <=> 2-Oxobutanoate + Ammonia (R00996, EC 4.3.1.19). Catalysed by threonine dehydratase: H924_08950.
Ammonia <=> L-Glutamine. ATP + L-Glutamate + Ammonia <=> ADP + Orthophosphate + L-Glutamine (R00253, EC 6.3.1.2). Catalysed by glutamine synthetase: H924_09330, H924_09390.
(2R)-3-Sulfolactate <=> 3-Sulfopyruvate. (2R)-3-Sulfolactate + NAD+ <=> 3-Sulfopyruvate + NADH + H+ (R07136, EC 1.1.1.37). Catalysed by malate dehydrogenase: H924_10025.
3-Oxopropanoate <=> Acetyl-CoA. 3-Oxopropanoate + CoA + NAD+ <=> Acetyl-CoA + CO2 + NADH + H+ (R00705, EC 1.2.1.18, 1.2.1.27). Catalysed by malonate-semialdehyde dehydrogenase (acetylating) / methylmalonate-semialdehyde dehydrogenase: H924_00180.
3-Oxopropanoate <=> Acetyl-CoA. 3-Oxopropanoate + CoA + NADP+ <=> Acetyl-CoA + CO2 + NADPH + H+ (R00706, EC 1.2.1.18). Catalysed by malonate-semialdehyde dehydrogenase (acetylating) / methylmalonate-semialdehyde dehydrogenase: H924_00180.
O-Phospho-L-homoserine <=> L-Threonine. O-Phospho-L-homoserine + H2O <=> L-Threonine + Orthophosphate (R01466, EC 4.2.3.1). Catalysed by threonine synthase: H924_09360.
Ascorbate <=> L-Ascorbate 6-phosphate. Protein N(pi)-phospho-L-histidine + Ascorbate <=> Protein histidine + L-Ascorbate 6-phosphate (R07671, EC 2.7.1.194). Catalysed by ascorbate PTS system EIIA or EIIAB component: H924_12755; ascorbate PTS system EIIC component: ulaA (H924_12750).
Adenylated molybdopterin <=> Molybdoenzyme molybdenum cofactor. Adenylated molybdopterin + Molybdate <=> Molybdoenzyme molybdenum cofactor + AMP + H2O (R09735, EC 2.10.1.1). Catalysed by molybdopterin molybdotransferase: H924_04220.
8-Amino-7-(carboxyamino)nonanoate <=> Dethiobiotin. 8-Amino-7-(carboxyamino)nonanoate + ATP <=> Dethiobiotin + ADP + Orthophosphate (R12934, EC 6.3.3.3). Catalysed by dethiobiotin synthetase: bioD.
L-Glutamate + L-Cysteine <=> gamma-L-Glutamyl-L-cysteine. ATP + L-Glutamate + L-Cysteine <=> ADP + Orthophosphate + gamma-L-Glutamyl-L-cysteine (R00894, EC 6.3.2.2). Catalysed by glutamate---cysteine ligase / carboxylate-amine ligase: H924_11555.
1D-myo-Inositol 3-phosphate <=> myo-Inositol. 1D-myo-Inositol 3-phosphate + H2O <=> myo-Inositol + Orthophosphate (R01187, EC 3.1.3.25). Catalysed by myo-inositol-1(or 4)-monophosphatase: H924_07985, H924_08810.
Dihydrolipoylprotein <=> Lipoylprotein. Dihydrolipoylprotein + NAD+ <=> Lipoylprotein + NADH + H+ (R03815, EC 1.8.1.4). Catalysed by dihydrolipoyl dehydrogenase: H924_01610.
alpha-D-Galactose <=> alpha-D-Galactose 1-phosphate. ATP + alpha-D-Galactose <=> ADP + alpha-D-Galactose 1-phosphate (R01092, EC 2.7.1.6). Catalysed by galactokinase: H924_09410.
1-Acyl-sn-glycerol 3-phosphate <=> Phosphatidate. Phosphatidate + CoA <=> 1-Acyl-sn-glycerol 3-phosphate + Acyl-CoA (R02241, EC 2.3.1.51). Catalysed by 1-acyl-sn-glycerol-3-phosphate acyltransferase: H924_09205.
1,2-Diacyl-sn-glycerol <=> Triacylglycerol. Triacylglycerol + CoA <=> 1,2-Diacyl-sn-glycerol + Acyl-CoA (R02251, EC 2.3.1.20). Catalysed by diacylglycerol O-acyltransferase / trehalose O-mycolyltransferase / mycolyltransferase Ag85: H924_12100.
(S)-1-Pyrroline-5-carboxylate <=> L-Proline. L-Proline + NAD+ <=> (S)-1-Pyrroline-5-carboxylate + NADH + H+ (R01248, EC 1.5.1.2). Catalysed by pyrroline-5-carboxylate reductase: H924_01795.
Phosphatidate <=> CDP-diacylglycerol. CTP + Phosphatidate <=> Diphosphate + CDP-diacylglycerol (R01799, EC 2.7.7.41). Catalysed by phosphatidate cytidylyltransferase: H924_08535.
L-Arogenate <=> L-Phenylalanine. L-Arogenate <=> L-Phenylalanine + H2O + CO2 (R00691, EC 4.2.1.51). Catalysed by prephenate dehydratase: H924_12210.
Hexadecanoic acid <=> Palmitoyl-CoA. ATP + Hexadecanoic acid + CoA <=> AMP + Palmitoyl-CoA + Diphosphate (R01280, EC 6.2.1.3). Catalysed by long-chain-fatty-acid---CoA ligase: H924_01745, H924_09665.
D-Ribose 5-phosphate <=> 5-Phospho-alpha-D-ribose 1-diphosphate. ATP + D-Ribose 5-phosphate <=> AMP + 5-Phospho-alpha-D-ribose 1-diphosphate (R01049, EC 2.7.6.1). Catalysed by ribose-phosphate pyrophosphokinase: H924_04490.
D-Ribose 5-phosphate + D-Glyceraldehyde 3-phosphate + L-Glutamine <=> Pyridoxal phosphate. D-Ribose 5-phosphate + D-Glyceraldehyde 3-phosphate + L-Glutamine <=> Pyridoxal phosphate + L-Glutamate + 3 H2O + Orthophosphate (R10089, EC 4.3.3.6). Catalysed by pyridoxal 5'-phosphate synthase pdxS subunit: H924_03585; pyridoxal 5'-phosphate synthase pdxT subunit: H924_03590.
2-Oxoadipate <=> Glutaryl-CoA. 2-Oxoadipate + CoA + NAD+ <=> Glutaryl-CoA + CO2 + NADH + H+ (R01933, EC 1.2.1.-). Catalysed by dihydrolipoyl dehydrogenase: H924_01610.
Malonyl-[acyl-carrier protein] + Hexadecanoyl-[acp] <=> 3-Oxostearoyl-[acp]. Hexadecanoyl-[acp] + Malonyl-[acyl-carrier protein] <=> 3-Oxostearoyl-[acp] + Acyl-carrier protein + CO2 (R07762, EC 2.3.1.-). Catalysed by fatty acid synthase, bacteria type: H924_04030, H924_10500.
3-Oxostearoyl-[acp] <=> (3R)-3-Hydroxyoctadecanoyl-[acyl-carrier protein]. 3-Oxostearoyl-[acp] + NADPH + H+ <=> (3R)-3-Hydroxyoctadecanoyl-[acyl-carrier protein] + NADP+ (R07763, EC 2.3.1.-). Catalysed by fatty acid synthase, bacteria type: H924_04030, H924_10500.
(3R)-3-Hydroxyoctadecanoyl-[acyl-carrier protein] <=> (2E)-Octadecenoyl-[acp]. (3R)-3-Hydroxyoctadecanoyl-[acyl-carrier protein] <=> (2E)-Octadecenoyl-[acp] + H2O (R07764, EC 2.3.1.-). Catalysed by fatty acid synthase, bacteria type: H924_04030, H924_10500.
(2E)-Octadecenoyl-[acp] <=> Octadecanoyl-[acyl-carrier protein]. (2E)-Octadecenoyl-[acp] + NADH + H+ <=> Octadecanoyl-[acyl-carrier protein] + NAD+ (R07765, EC 2.3.1.-). Catalysed by fatty acid synthase, bacteria type: H924_04030, H924_10500.
Octanoic acid <=> [Lipoyl-carrier protein E2]-N6-octanoyl-L-lysine. ATP + Octanoic acid + Lipoyl-carrier protein E2 <=> [Lipoyl-carrier protein E2]-N6-octanoyl-L-lysine + AMP + Diphosphate (R12429, EC 6.3.1.20). Catalysed by lipoate---protein ligase: H924_05040.
Retinol <=> Retinal. Retinol + NAD+ <=> Retinal + NADH + H+ (R02124, EC 1.1.1.1). Catalysed by alcohol dehydrogenase, propanol-preferring: H924_11795.
CoA <=> Acyl-carrier protein. CoA + Apo-[acyl-carrier protein] <=> Adenosine 3',5'-bisphosphate + Acyl-carrier protein (R01625, EC 2.7.8.7). Catalysed by holo-[acyl-carrier protein] synthase: acpS (H924_10480); enterobactin synthetase component D / holo-[acyl-carrier protein] synthase: H924_08325.
Acyl-carrier protein <=> Pantetheine 4'-phosphate. Acyl-carrier protein + H2O <=> Pantetheine 4'-phosphate + Apo-[acyl-carrier protein] (R01623, EC 3.1.4.14). Catalysed by [acyl-carrier-protein] phosphodiesterase: H924_08330.
Hexadecanoyl-[acp] <=> Palmitoyl-CoA. Hexadecanoyl-[acp] + CoA <=> Palmitoyl-CoA + Acyl-carrier protein (R10700, EC 2.3.1.-). Catalysed by fatty acid synthase, bacteria type: H924_04030, H924_10500.
Acetoacetyl-CoA <=> Acetoacetate. Succinyl-CoA + Acetoacetate <=> Succinate + Acetoacetyl-CoA (R00410, EC 2.8.3.5). Catalysed by 3-oxoacid CoA-transferase subunit A: H924_10055; 3-oxoacid CoA-transferase subunit B: H924_10050.
3-Oxopropanoate <=> beta-Alanine. beta-Alanine + 2-Oxoglutarate <=> 3-Oxopropanoate + L-Glutamate (R00908, EC 2.6.1.19, 2.6.1.55). Catalysed by 4-aminobutyrate aminotransferase / (S)-3-amino-2-methylpropionate transaminase / 5-aminovalerate transaminase: H924_02330; taurine---2-oxoglutarate transaminase: H924_00185.
Propanoyl-CoA <=> Propanoyl phosphate. Propanoyl-CoA + Orthophosphate <=> Propanoyl phosphate + CoA (R00921, EC 2.3.1.8). Catalysed by phosphate acetyltransferase: eutD.
2-Chloro-3-oxoadipate <=> 2,5-Dichloro-4-oxohex-2-enedioate. 2,5-Dichloro-4-oxohex-2-enedioate + 2 NADH + 2 H+ <=> 2-Chloro-3-oxoadipate + Hydrochloric acid + 2 NAD+ (R06848, EC 1.3.1.32). Catalysed by maleylacetate reductase: H924_05460.
Fumarate <=> L-Aspartate. L-Aspartate <=> Fumarate + Ammonia (R00490, EC 4.3.1.1). Catalysed by aspartate ammonia-lyase: aspA (H924_06905), H924_12270.
L-Glutamate <=> L-Glutamine. L-Glutamine + H2O <=> L-Glutamate + Ammonia (R00256, EC 3.5.1.2, 6.3.5.5). Catalysed by glutaminase: H924_10450; carbamoyl-phosphate synthase large subunit: H924_01520, carB; carbamoyl-phosphate synthase small subunit: H924_07620; phosphoribosylformylglycinamidine synthase subunit PurQ / glutaminase: H924_10870.
L-Glutamate <=> D-Glutamate (R00260, EC 5.1.1.3). Catalysed by glutamate racemase: H924_10535.

The pathway described above: Metabolic pathways - Corynebacterium callunae
KEGG pathway ccn01100
